Tryptophan metabolism in Phascolarctobacterium faecium
Subsystem of 33025.13 (emmamglass/ProbioticsAndWomensHealth), a genome-scale metabolic model of Phascolarctobacterium faecium. It holds 5 reactions and 7 genes.
The model file names no subsystems; reactions are grouped by the subsystem or pathway that their identifiers have in BiGG, VMH, KEGG or MetaCyc, so a group may be only a fragment of its pathway.
Identifiers like fpf:DCC35_10675 are KEGG genes, often of other species, which seem to stand in for this genome's matching genes.

- Indole-3-acetamide + H2O -> Indoleacetate + NH3 in the cytosol. Indole Acetamide Hydrolase (EC 3.5.1.4), encoded by fpf:DCC35_10675 or lagg:B0E33_10030 or pfac:PFJ30894_00080 or vei:Veis_0353.
- 3-Indoleacetonitrile + 2 H2O <-> NH3 + Indoleacetate in the cytosol. 3-Indoleacetonitrile aminohydrolase (EC 3.5.5.1), encoded by ges:VT84_22790.
- Indoleacetaldehyde + H2O + NAD <-> NADH + 2 H+ + Indoleacetate in the cytosol. Indole-3-acetaldehyde:NAD+ oxidoreductase (EC 1.2.1.3), encoded by pfac:PFJ30894_02036.
- 2 3-Hydroxyanthranilate + 4 O2 -> 2 O2- + Cinnavalininate + 2 H2O2 + 2 H+ in the cytosol. Hydorogen-peroxide:hydrogen-peroxide oxidoreductase (EC 1.11.1.21, 1.11.1.6), encoded by rsa:RSal33209_0845.
- 5-Hydroxyindoleacetaldehyde + H2O + NAD <-> 5-Hydroxyindoleacetate + NADH + 2 H+ in the cytosol. 5-Hydroxyindoleacetaldehyde:NAD+ oxidoreductase (EC 1.2.1.3), encoded by pfac:PFJ30894_02036.

Genes: fpf:DCC35_10675, lagg:B0E33_10030, pfac:PFJ30894_00080, vei:Veis_0353, rsa:RSal33209_0845, ges:VT84_22790, pfac:PFJ30894_02036